Cardiolipin Biosynthesis CL(16:1(9Z)/18:1(11Z)/22:5(4Z,7Z,10Z,13Z,16Z)/18:1(11Z)) (SMP0069122, PW070135)

Organism: Mus musculus
Category: Metabolic

Description
Cardiolipin (CL) is an important component of the inner mitochondrial membrane where it constitutes about 20% of the total lipid composition. It is essential for the optimal function of numerous enzymes that are involved in mitochondrial energy metabolism (Wikipedia). Cardiolipin biosynthesis occurs mainly in the mitochondria, but there also exists an alternative synthesis route for CDP-diacylglycerol that takes place in the endoplasmic reticulum. This second route may supplement this pathway. All membrane-localized enzymes are coloured dark green in the image. First, dihydroxyacetone phosphate (or glycerone phosphate) from glycolysis is used by the cytosolic enzyme glycerol-3-phosphate dehydrogenase [NAD(+)] to synthesize sn-glycerol 3-phosphate. Second, the mitochondrial outer membrane enzyme glycerol-3-phosphate acyltransferase esterifies an acyl-group to the sn-1 position of sn-glycerol 3-phosphate to form 1-acyl-sn-glycerol 3-phosphate (lysophosphatidic acid or LPA). Third, the enzyme 1-acyl-sn-glycerol-3-phosphate acyltransferase converts LPA into phosphatidic acid (PA or 1,2-diacyl-sn-glycerol 3-phosphate) by esterifying an acyl-group to the sn-2 position of the glycerol backbone. PA is then transferred to the inner mitochondrial membrane to continue cardiolipin synthesis. Fourth, magnesium-dependent phosphatidate cytidylyltransferase catalyzes the conversion of PA into CDP-diacylglycerol. Fifth, CDP-diacylglycerol--glycerol-3-phosphate 3-phosphatidyltransferase synthesizes phosphatidylglycerophosphate (PGP). Sixth, phosphatidylglycerophosphatase and protein-tyrosine phosphatase dephosphorylates PGP to form phosphatidylglycerol (PG). Last, cardiolipin synthase catalyzes the synthesis of cardiolipin by transferring a phosphatidyl group from a second CDP-diacylglycerol to PG. It requires a divalent metal cation cofactor.

Proteins
Glycerol-3-phosphate acyltransferase 1, mitochondrial (Gpam, Q61586); Phosphatidylglycerophosphatase and protein-tyrosine phosphatase 1 (Ptpmt1, Q66GT5); CDP-diacylglycerol--glycerol-3-phosphate 3-phosphatidyltransferase, mitochondrial (Pgs1, Q8BHF7); Phosphatidate cytidylyltransferase 2 (Cds2, Q99L43); 1-acyl-sn-glycerol-3-phosphate acyltransferase epsilon (Agpat5, Q9D1E8); Cardiolipin synthase (CMP-forming) (Crls1, Q80ZM8); Glycerol-3-phosphate dehydrogenase [NAD(+)], cytoplasmic (Gpd1, P13707)

Metabolites
CDP-DG(16:1(9Z)/18:1(11Z)); CDP-DG(22:5(4Z,7Z,10Z,13Z,16Z)/18:1(11Z)); CL(16:1(9Z)/18:1(11Z)/22:5(4Z,7Z,10Z,13Z,16Z)/18:1(11Z)); Coenzyme A; Cytidine monophosphate; Cytidine triphosphate; Dihydroxyacetone phosphate; Glycerol 3-phosphate; Hydrogen Ion; LPA(16:1(9Z)/0:0); NAD; NADH; PA(16:1(9Z)/18:1(11Z)); PG(16:1(9Z)/18:1(11Z)); PGP(16:1(9Z)/18:1(11Z)); Palmitoleyl-CoA; Phosphate; Pyrophosphate; Water; cis-Vaccenoyl-CoA

Reactions
1. NADH + Dihydroxyacetone phosphate + Hydrogen Ion => NAD + Glycerol 3-phosphate; catalyst: Glycerol-3-phosphate dehydrogenase [NAD(+)], cytoplasmic (Gpd1)
2. Palmitoleyl-CoA + Glycerol 3-phosphate => Coenzyme A + LPA(16:1(9Z)/0:0); catalyst: Glycerol-3-phosphate acyltransferase 1, mitochondrial (Gpam)
3. LPA(16:1(9Z)/0:0) + cis-Vaccenoyl-CoA => Coenzyme A + PA(16:1(9Z)/18:1(11Z)); catalyst: 1-acyl-sn-glycerol-3-phosphate acyltransferase epsilon (Agpat5)
4. Transport: PA(16:1(9Z)/18:1(11Z)) [Mitochondrial Outer Membrane] => PA(16:1(9Z)/18:1(11Z)) [Mitochondrial Inner Membrane]
5. PA(16:1(9Z)/18:1(11Z)) + Cytidine triphosphate => CDP-DG(16:1(9Z)/18:1(11Z)) + Pyrophosphate; catalyst: Phosphatidate cytidylyltransferase 2 (Cds2); EC 2.7.7.41
6. CDP-DG(16:1(9Z)/18:1(11Z)) + Glycerol 3-phosphate => Cytidine monophosphate + PGP(16:1(9Z)/18:1(11Z)); catalyst: CDP-diacylglycerol--glycerol-3-phosphate 3-phosphatidyltransferase, mitochondrial (Pgs1); EC 2.7.8.5
7. Water + PGP(16:1(9Z)/18:1(11Z)) => PG(16:1(9Z)/18:1(11Z)) + Phosphate; catalyst: Phosphatidylglycerophosphatase and protein-tyrosine phosphatase 1 (Ptpmt1)
8. CDP-DG(22:5(4Z,7Z,10Z,13Z,16Z)/18:1(11Z)) + PG(16:1(9Z)/18:1(11Z)) => Cytidine monophosphate + CL(16:1(9Z)/18:1(11Z)/22:5(4Z,7Z,10Z,13Z,16Z)/18:1(11Z)); catalyst: Cardiolipin synthase (CMP-forming) (Crls1)

Linked pathways
Glycolysis via Dihydroxyacetone phosphate